Cardiolipin Biosynthesis CL(18:1(9Z)/16:0/22:5(7Z,10Z,13Z,16Z,19Z)/20:5(5Z,8Z,11Z,14Z,17Z)) (SMP0291648)

Organism: Mus musculus
Category: Metabolite Pathway / Metabolic

Description:
Cardiolipin (CL) is an important component of the inner mitochondrial membrane where it constitutes about 20% of the total lipid composition. It is essential for the optimal function of numerous enzymes that are involved in mitochondrial energy metabolism (Wikipedia). Cardiolipin biosynthesis occurs mainly in the mitochondria, but there also exists an alternative synthesis route for CDP-diacylglycerol that takes place in the endoplasmic reticulum. This second route may supplement this pathway. All membrane-localized enzymes are coloured dark green in the image. First, dihydroxyacetone phosphate (or glycerone phosphate) from glycolysis is used by the cytosolic enzyme glycerol-3-phosphate dehydrogenase [NAD(+)] to synthesize sn-glycerol 3-phosphate. Second, the mitochondrial outer membrane enzyme glycerol-3-phosphate acyltransferase esterifies an acyl-group to the sn-1 position of sn-glycerol 3-phosphate to form 1-acyl-sn-glycerol 3-phosphate (lysophosphatidic acid or LPA). Third, the enzyme 1-acyl-sn-glycerol-3-phosphate acyltransferase converts LPA into phosphatidic acid (PA or 1,2-diacyl-sn-glycerol 3-phosphate) by esterifying an acyl-group to the sn-2 position of the glycerol backbone. PA is then transferred to the inner mitochondrial membrane to continue cardiolipin synthesis. Fourth, magnesium-dependent phosphatidate cytidylyltransferase catalyzes the conversion of PA into CDP-diacylglycerol. Fifth, CDP-diacylglycerol--glycerol-3-phosphate 3-phosphatidyltransferase synthesizes phosphatidylglycerophosphate (PGP). Sixth, phosphatidylglycerophosphatase and protein-tyrosine phosphatase dephosphorylates PGP to form phosphatidylglycerol (PG). Last, cardiolipin synthase catalyzes the synthesis of cardiolipin by transferring a phosphatidyl group from a second CDP-diacylglycerol to PG. It requires a divalent metal cation cofactor.

Reactions among these elements:
1. Cytidine triphosphate + PA(18:1(9Z)/16:0) => Pyrophosphate + CDP-DG(18:1(9Z)/16:0); enzyme: Phosphatidate cytidylyltransferase 2 (Cds2)
2. Dihydroxyacetone phosphate + NADH => Glycerol 3-phosphate + NAD; enzyme: Glycerol-3-phosphate dehydrogenase [NAD(+)], cytoplasmic (Gpd1)
3. CDP-DG(18:1(9Z)/16:0) + Glycerol 3-phosphate => PGP(18:1(9Z)/16:0) + Cytidine monophosphate; enzyme: CDP-diacylglycerol--glycerol-3-phosphate 3-phosphatidyltransferase, mitochondrial (Pgs1)
4. Oleoyl-CoA + Glycerol 3-phosphate => Coenzyme A + LysoPA(18:1(9Z)/0:0); enzyme: Glycerol-3-phosphate acyltransferase (Gpam), glycerol-3-phosphate acyltransferase

Proteins:
Glycerol-3-phosphate dehydrogenase [NAD(+)], cytoplasmic (Gpd1, P13707); Glycerol-3-phosphate dehydrogenase [NAD(+)], cytoplasmic (Gpd1, Q5DTS5); 1-Acyl-sn-glycerol-3-phosphate acyltransferase epsilon (Agpat5, Q9D1E8); 1-acyl-sn-glycerol-3-phosphate acyltransferase epsilon (Agpat5, Q8CGN6); Phosphatidate cytidylyltransferase 2 (Cds2, Q99L43); Phosphatidate cytidylyltransferase 2 (Cds2, Q6NSU1); CDP-diacylglycerol--glycerol-3-phosphate 3-phosphatidyltransferase, mitochondrial (Pgs1, Q8BHF7); CDP-diacylglycerol--glycerol-3-phosphate 3-phosphatidyltransferase, mitochondrial (Pgs1, Q8R4R7); Phosphatidylglycerophosphatase and protein-tyrosine phosphatase 1 (Ptpmt1, Q66GT5); Phosphatidylglycerophosphatase and protein-tyrosine phosphatase 1 (Ptpmt1, Q9D622); Glycerol-3-phosphate acyltransferase; Cardiolipin synthase

Genes in the diagram:
Gpam, Crls1

Metabolites:
CDP-DG(18:1(9Z)/16:0); Coenzyme A; Cytidine monophosphate; Cytidine triphosphate; Dihydroxyacetone phosphate; Glycerol 3-phosphate; Hydrogen Ion; LysoPA(18:1(9Z)/0:0); NAD; NADH; Oleoyl-CoA; PA(18:1(9Z)/16:0); PG(16:0/16:0); PGP(18:1(9Z)/16:0); Phosphate; Pyrophosphate; Water

References:
PMID 3027100, PMID 3755721, PMID 3015943, PMID 1721057, PMID 16682971, PMID 16141072